Cardiolipin Biosynthesis CL(18:2(9Z,12Z)/18:4(6Z,9Z,12Z,15Z)/18:4(6Z,9Z,12Z,15Z)/18:1(9Z)) (SMP0217858)

Organism: Homo sapiens
Category: Metabolite Pathway / Metabolic

Summary:
Cardiolipin (CL) is an important component of the inner mitochondrial membrane where it constitutes about 20% of the total lipid composition. It is essential for the optimal function of numerous enzymes that are involved in mitochondrial energy metabolism (Wikipedia). Cardiolipin biosynthesis occurs mainly in the mitochondria, but there also exists an alternative synthesis route for CDP-diacylglycerol that takes place in the endoplasmic reticulum. This second route may supplement this pathway. All membrane-localized enzymes are coloured dark green in the image. First, dihydroxyacetone phosphate (or glycerone phosphate) from glycolysis is used by the cytosolic enzyme glycerol-3-phosphate dehydrogenase [NAD(+)] to synthesize sn-glycerol 3-phosphate. Second, the mitochondrial outer membrane enzyme glycerol-3-phosphate acyltransferase esterifies an acyl-group to the sn-1 position of sn-glycerol 3-phosphate to form 1-acyl-sn-glycerol 3-phosphate (lysophosphatidic acid or LPA). Third, the enzyme 1-acyl-sn-glycerol-3-phosphate acyltransferase converts LPA into phosphatidic acid (PA or 1,2-diacyl-sn-glycerol 3-phosphate) by esterifying an acyl-group to the sn-2 position of the glycerol backbone. PA is then transferred to the inner mitochondrial membrane to continue cardiolipin synthesis. Fourth, magnesium-dependent phosphatidate cytidylyltransferase catalyzes the conversion of PA into CDP-diacylglycerol. Fifth, CDP-diacylglycerol--glycerol-3-phosphate 3-phosphatidyltransferase synthesizes phosphatidylglycerophosphate (PGP). Sixth, phosphatidylglycerophosphatase and protein-tyrosine phosphatase dephosphorylates PGP to form phosphatidylglycerol (PG). Last, cardiolipin synthase catalyzes the synthesis of cardiolipin by transferring a phosphatidyl group from a second CDP-diacylglycerol to PG. It requires a divalent metal cation cofactor.

References:
PMID 16678169, PMID 21173190, PMID 22409430, PMID 18238778, PMID 16460752, PMID 24549054, PMID 7772607, PMID 14702039, PMID 17974005